Pseudomonas_E_iridis_S13_bc10_testmultiplegenomes (TheMEMOLab/SalmonMicrobialGenomeAtlas_SMGA): Pentose and glucuronate interconversions
Organism: an organism or community that the file does not name
6 reactions and 8 genes.

reaction | equation | compartment | EC | gene rule | PMID
2,5-dioxopentanoate:NADP+ 5-oxidoreductase | 2,5-Dioxopentanoate + H2O + NADP+ <=> 2-Oxoglutarate + 2 H+ + NADPH | cytosol | - | Pseudomonas_E_iridis_S13_bc10__testmultiplegenomes.RAST.CDS.3628 or Pseudomonas_E_iridis_S13_bc10__testmultiplegenomes.RAST.CDS.1147 | -
6-phospho-D-gluconate:NADP+ 2-oxidoreductase | 6-Phospho-D-gluconate + NADP+ <=> 6-Phospho-2-dehydro-D-gluconate + H+ + NADPH | cytosol | - | Pseudomonas_E_iridis_S13_bc10__testmultiplegenomes.RAST.CDS.1447 | -
arabinose-5-phosphate isomerase | D-ribulose 5-phosphate(2-) <=> D-Arabinose 5-phosphate | cytosol | 5.3.1.13 | Pseudomonas_E_iridis_S13_bc10__testmultiplegenomes.RAST.CDS.3594 | -
2-dehydro-3-deoxygluconokinase | 2-Dehydro-3-deoxy-D-gluconate + ATP => 2-Dehydro-3-deoxy-D-gluconate 6-phosphate + ADP + H+ | cytosol | 2.7.1.178, 2.7.1.45 | Pseudomonas_E_iridis_S13_bc10__testmultiplegenomes.RAST.CDS.1272 | -
UDPglucoseNAD+ oxidoreductase | H2O + 2 NAD+ + UDPglucose <=> 3 H+ + 2 NADH + UDP-D-glucuronate | cytosol | - | Pseudomonas_E_iridis_S13_bc10__testmultiplegenomes.RAST.CDS.2216 or Pseudomonas_E_iridis_S13_bc10__testmultiplegenomes.RAST.CDS.1568 | -
xylose isomerase | aldehydo-D-xylose <=> D-xylulose | cytosol | 5.3.1.5 | Pseudomonas_E_iridis_S13_bc10__testmultiplegenomes.RAST.CDS.1656 | -

Genes: Pseudomonas_E_iridis_S13_bc10__testmultiplegenomes.RAST.CDS.3628, Pseudomonas_E_iridis_S13_bc10__testmultiplegenomes.RAST.CDS.1147, Pseudomonas_E_iridis_S13_bc10__testmultiplegenomes.RAST.CDS.1447, Pseudomonas_E_iridis_S13_bc10__testmultiplegenomes.RAST.CDS.3594, Pseudomonas_E_iridis_S13_bc10__testmultiplegenomes.RAST.CDS.1272, Pseudomonas_E_iridis_S13_bc10__testmultiplegenomes.RAST.CDS.2216, Pseudomonas_E_iridis_S13_bc10__testmultiplegenomes.RAST.CDS.1568, Pseudomonas_E_iridis_S13_bc10__testmultiplegenomes.RAST.CDS.1656